Thiamine metabolism in Haemophilus influenzae F3047
Subsystem of AGORA2 Haemophilus influenzae F3047, a genome-scale metabolic model of Haemophilus influenzae F3047, version 2.01. It holds 13 reactions and 7 genes.
Reactions are grouped by the subsystem they have in other AGORA2 strains.

reaction | equation | compartment | EC | gene rule | PMID
AHMMPS: 4-amino-5-hydroxymethyl-2-methylpyrimidine synthetase | 5-amino-1-(5-phospho-D-ribosyl)imidazole + H2O -> 4-Amino-5-hydroxymethyl-2-methylpyrimidine + glycolaldehyde + 0.5 O2 + phosphate | cytoplasm | - | - | -
HMPK1: hydroxymethylpyrimidine kinase (ATP) | 4-Amino-5-hydroxymethyl-2-methylpyrimidine + ATP -> 4-Amino-2-methyl-5-phosphomethylpyrimidine + ADP + H+ | cytoplasm | 2.7.1.49 | HICON_RS03905 | -
PMPK: phosphomethylpyrimidine kinase | 4-Amino-2-methyl-5-phosphomethylpyrimidine + ATP -> 2-Methyl-4-amino-5-hydroxymethylpyrimidine diphosphate + ADP | cytoplasm | 2.7.4.7 | 935897.3.789_18.peg | -
TMPPP: thiamine-phosphate diphosphorylase | 2-Methyl-4-amino-5-hydroxymethylpyrimidine diphosphate + 4-Methyl-5-(2-phosphoethyl)-thiazole + H+ -> Diphosphate + Thiamin monophosphate | cytoplasm | 2.5.1.3 | HICON_RS03900 | -
TMPK: thiamine-phosphate kinase | ATP + Thiamin monophosphate -> ADP + Thiamine diphosphate | cytoplasm | 2.7.4.16 | HICON_RS07210 | -
TMPPP_1: Thiamine-phosphate diphosphorylase | 2-Methyl-4-amino-5-hydroxymethylpyrimidine diphosphate + 4-Methyl-5-[2-(phosphonooxy)ethyl]-1,3-thiazole-2-carboxylate + 2 H+ <-> CO2 + Diphosphate + Thiamin monophosphate | cytoplasm | - | 935897.3.788_5.peg | -
AMPMS2: 4-amino-2-methyl-5-phosphomethylpyrimidine synthetase | 5-amino-1-(5-phospho-D-ribosyl)imidazole + H2O + NAD+ -> 4-Amino-2-methyl-5-phosphomethylpyrimidine + 2 Formate + 3 H+ + NADH | cytoplasm | - | - | -
THII: tRNA uracil 4-sulfurtransferase | Adenylyl-[ThiS protein] + S-sulfanylcysteine-[IscS protein] + NADPH <-> AMP + HS-[IscS protein] + NADP+ + Thiocarboxy-[ThiS protein] | cytoplasm | - | 935897.3.1515_20.peg | -
THZPSN: thiazole phosphate synthesis | ATP + L-cysteine + 1-deoxy-D-xylulose 5-phosphate + L-tyrosine -> 4-Hydroxy-benzyl alcohol + 4-Methyl-5-(2-phosphoethyl)-thiazole + L-alanine + AMP + CO2 + H2O + H+ + Diphosphate | cytoplasm | - | - | -
TMDPK: Thiamin Pyrophosphokinase (Ec 2.7.6.2) | ATP + Thiamin -> AMP + H+ + Thiamine diphosphate | cytoplasm | 2.7.6.2 | - | -
TMK: thiamine kinase | ATP + Thiamin -> ADP + H+ + Thiamin monophosphate | cytoplasm | 2.7.1.89 | - | -
TMN: thiaminase | H2O + Thiamin -> 4-Amino-5-hydroxymethyl-2-methylpyrimidine + 4-Methyl-5-(2-hydroxyethyl)-thiazole + H+ | cytoplasm | 3.5.99.2 | - | -
HETZK: hydroxyethylthiazole kinase | 4-Methyl-5-(2-hydroxyethyl)-thiazole + ATP -> 4-Methyl-5-(2-phosphoethyl)-thiazole + ADP + H+ | cytoplasm | 2.7.1.50 | HICON_RS03910 | -

Genes: HICON_RS03910, HICON_RS03905, 935897.3.789_18.peg, 935897.3.1515_20.peg, HICON_RS07210, HICON_RS03900, 935897.3.788_5.peg